A KEGG organism pathway
Organism: Streptomyces sp. ICC1 (Prokaryotes > Bacteria > Actinomycetota > Streptomyces)
Projected from a reference pathway through KEGG orthologs, so not all of it need apply to this organism.
Only part of this genome's gene assignments is listed here.

Reaction sequence 1:
1) Pyruvate + Thiamin diphosphate => 2-(alpha-Hydroxyethyl)thiamine diphosphate. Pyruvate + Thiamin diphosphate <=> 2-(alpha-Hydroxyethyl)thiamine diphosphate + CO2 (R00014, EC 1.2.4.1). Catalysed by pyruvate dehydrogenase E1 component: aceE (DRB96_00620), aceE (DRB96_01480).
2) 2-(alpha-Hydroxyethyl)thiamine diphosphate + Enzyme N6-(lipoyl)lysine <=> [Dihydrolipoyllysine-residue acetyltransferase] S-acetyldihydrolipoyllysine + Thiamin diphosphate (R03270, EC 1.2.4.1). Catalysed by pyruvate dehydrogenase E1 component: aceE.
3) [Dihydrolipoyllysine-residue acetyltransferase] S-acetyldihydrolipoyllysine <=> Acetyl-CoA + Enzyme N6-(dihydrolipoyl)lysine. Acetyl-CoA + Enzyme N6-(dihydrolipoyl)lysine <=> CoA + [Dihydrolipoyllysine-residue acetyltransferase] S-acetyldihydrolipoyllysine (R02569, EC 2.3.1.12). Catalysed by pyruvate dehydrogenase E2 component (dihydrolipoyllysine-residue acetyltransferase): sucB (DRB96_01470).
- Alternative to steps 1-3: Pyruvate => Acetyl-CoA. Pyruvate + CoA + NAD+ <=> Acetyl-CoA + CO2 + NADH + H+ (R00209, EC 1.2.1.104). Catalysed by pyruvate dehydrogenase E1 component: aceE; dihydrolipoyl dehydrogenase: lpdA (DRB96_01465); pyruvate dehydrogenase E2 component (dihydrolipoyllysine-residue acetyltransferase): sucB.
4) Enzyme N6-(dihydrolipoyl)lysine <=> Enzyme N6-(lipoyl)lysine. Enzyme N6-(dihydrolipoyl)lysine + NAD+ <=> Enzyme N6-(lipoyl)lysine + NADH + H+ (R07618, EC 1.8.1.4). Catalysed by dihydrolipoyl dehydrogenase: lpdA.

Further reactions:
- Phosphoenolpyruvate => Pyruvate. ATP + Pyruvate <=> ADP + Phosphoenolpyruvate (R00200, EC 2.7.1.40). Catalysed by pyruvate kinase: pyk (DRB96_20545), pyk (DRB96_29985).
- Acetyl-CoA + Formate <=> Pyruvate. Acetyl-CoA + Formate <=> CoA + Pyruvate (R00212, EC 2.3.1.54). Catalysed by formate C-acetyltransferase: pflB (DRB96_19795).
- Acetate <=> Acetyl adenylate. ATP + Acetate <=> Diphosphate + Acetyl adenylate (R00316, EC 6.2.1.1). Catalysed by acetyl-CoA synthetase: DRB96_08550.
- Acetyl adenylate <=> Acetyl-CoA. Acetyl adenylate + CoA <=> AMP + Acetyl-CoA (R00236, EC 6.2.1.1). Catalysed by acetyl-CoA synthetase: DRB96_08550.
- Acetyl-CoA => Acetoacetyl-CoA. 2 Acetyl-CoA <=> CoA + Acetoacetyl-CoA (R00238, EC 2.3.1.9). Catalysed by acetyl-CoA C-acetyltransferase: DRB96_22195.
- Phosphoenolpyruvate => Pyruvate. Nucleoside triphosphate + Pyruvate <=> NDP + Phosphoenolpyruvate (R02320, EC 2.7.1.40). Catalysed by pyruvate kinase: pyk.
- (S)-Malate <=> Fumarate. (S)-Malate <=> Fumarate + H2O (R01082, EC 4.2.1.2). Catalysed by fumarate hydratase, class II: aspA (DRB96_04180).
- Acetaldehyde <=> Acetate. Acetaldehyde + NAD+ + H2O <=> Acetate + NADH + H+ (R00710, EC 1.2.1.3). Catalysed by aldehyde dehydrogenase (NAD+): DRB96_12865, DRB96_28465.
- Ethanol <=> Acetaldehyde. Ethanol + NAD+ <=> Acetaldehyde + NADH + H+ (R00754, EC 1.1.1.1). Catalysed by S-(hydroxymethyl)glutathione dehydrogenase / alcohol dehydrogenase: DRB96_30880.

This pathway is Pyruvate metabolism - Streptomyces sp. ICC1.
KEGG pathway stii00620
Class: Metabolism > Carbohydrate metabolism

Modules complete in this genome:
- Pyruvate oxidation, pyruvate => acetyl-CoA (M00307)
